iSM454 (SystemsBioinformatics/pub-data): genome-scale metabolic model of an organism or community that the file does not name
File iSM454.mat in the GitHub repository SystemsBioinformatics/pub-data.

The model has 660 reactions, 536 metabolites and 454 genes. Metabolites by compartment: cytosol 433, extracellular space 103.
The model file names no subsystems; reactions are grouped by the subsystem or pathway that their identifiers have in BiGG, VMH, KEGG or MetaCyc, so a group may be only a fragment of its pathway.

Subsystems (reactions, genes):
- Reactions with no subsystem: 415, 314
- Transport: 135, 143
- Exchange and demand reactions: 110, 0